One subsystem of iEcSMS35_1347 (pascalaldo/bigg_models_data), a genome-scale metabolic model of an organism or community that the file does not name: 14 reactions and 14 genes.

reaction | equation | compartment | EC | gene rule | PMID
D-serine dehydrogenase | Nicotinamide adenine dinucleotide phosphate + D-Serine ⇌ Nicotinamide adenine dinucleotide phosphate - reduced + 2-Aminomalonate semialdehyde + H+ | cytosol | - | EcSMS35_1626 | -
L-serine dehydrogenase | L-Serine + Nicotinamide adenine dinucleotide phosphate ⇌ 2-Aminomalonate semialdehyde + Nicotinamide adenine dinucleotide phosphate - reduced + H+ | cytosol | 1.1.1.276 | EcSMS35_1626 | -
glycerate kinase | ATP + (R)-Glycerate → ADP + D-Glycerate 2-phosphate + H+ | cytosol | 2.7.1.165, 2.7.1.31 | EcSMS35_3419 | -
N-methyltryptophan oxidase | N-Methyltryptophan + O2 + H2O → Hydrogen peroxide + L-Tryptophan + Formaldehyde | cytosol | 1.5.3.2 | EcSMS35_2070 | -
phosphoglycerate dehydrogenase | Nicotinamide adenine dinucleotide + 3-Phospho-D-glycerate → 3-Phosphohydroxypyruvate + Nicotinamide adenine dinucleotide - reduced + H+ | cytosol | 1.1.1.95 | EcSMS35_3046 | -
phosphoserine transaminase | L-Glutamate + 3-Phosphohydroxypyruvate → 2-Oxoglutarate + O-Phospho-L-serine | cytosol | 2.6.1.52 | EcSMS35_2214 | -
phosphoserine phosphatase (L-serine) | O-Phospho-L-serine + H2O → Phosphate + L-Serine | cytosol | 3.1.3.3 | EcSMS35_4937 | -
glycine hydroxymethyltransferase, reversible | 5,6,7,8-Tetrahydrofolate + L-Serine ⇌ Glycine + H2O + 5,10-Methylenetetrahydrofolate | cytosol | 2.1.2.1 | EcSMS35_2704 | -
glycine C-acetyltransferase | Acetyl-CoA + Glycine ⇌ L-2-Amino-3-oxobutanoate + Coenzyme A | cytosol | 2.3.1.29, 2.3.1.37 | EcSMS35_3954 | -
L-serine deaminase | L-Serine → Pyruvate + Ammonium | cytosol | 4.3.1.15, 4.3.1.17, 4.3.1.19 | EcSMS35_3408 or EcSMS35_1374 or EcSMS35_1374 or EcSMS35_4075 | -
phospho-L-serine phosphatase (periplasmic) | H2O + O-Phospho-L-serine → L-Serine + Phosphate | periplasm | 3.1.3.3 | EcSMS35_4517 | -
sarcosine oxidase | Sarcosine + O2 + H2O → Hydrogen peroxide + Formaldehyde + Glycine | cytosol | 1.5.3.1 | EcSMS35_2070 | -
D-serine deaminase | D-Serine → Pyruvate + Ammonium | cytosol | 4.3.1.18 | EcSMS35_2516 | -
L-threonine dehydrogenase | Nicotinamide adenine dinucleotide + L-Threonine → L-2-Amino-3-oxobutanoate + Nicotinamide adenine dinucleotide - reduced + H+ | cytosol | 1.1.1.103 | EcSMS35_3953 | -

Genes: EcSMS35_1626, EcSMS35_2704, EcSMS35_3954, EcSMS35_3419, EcSMS35_2070, EcSMS35_3046, EcSMS35_2214, EcSMS35_4937, EcSMS35_4517, EcSMS35_2516, EcSMS35_3408, EcSMS35_1374, EcSMS35_4075, EcSMS35_3953

Subsystem: Glycine and Serine Metabolism